# Cardiolipin Biosynthesis CL(14:0/22:5(4Z,7Z,10Z,13Z,16Z)/20:5(5Z,8Z,11Z,14Z,17Z)/20:5(5Z,8Z,11Z,14Z,17Z)) (SMP0276988)

Organism: Mus musculus
Category: Metabolite Pathway / Metabolic

## Description
Cardiolipin (CL) is an important component of the inner mitochondrial membrane where it constitutes about 20% of the total lipid composition. It is essential for the optimal function of numerous enzymes that are involved in mitochondrial energy metabolism (Wikipedia). Cardiolipin biosynthesis occurs mainly in the mitochondria, but there also exists an alternative synthesis route for CDP-diacylglycerol that takes place in the endoplasmic reticulum. This second route may supplement this pathway. All membrane-localized enzymes are coloured dark green in the image. First, dihydroxyacetone phosphate (or glycerone phosphate) from glycolysis is used by the cytosolic enzyme glycerol-3-phosphate dehydrogenase [NAD(+)] to synthesize sn-glycerol 3-phosphate. Second, the mitochondrial outer membrane enzyme glycerol-3-phosphate acyltransferase esterifies an acyl-group to the sn-1 position of sn-glycerol 3-phosphate to form 1-acyl-sn-glycerol 3-phosphate (lysophosphatidic acid or LPA). Third, the enzyme 1-acyl-sn-glycerol-3-phosphate acyltransferase converts LPA into phosphatidic acid (PA or 1,2-diacyl-sn-glycerol 3-phosphate) by esterifying an acyl-group to the sn-2 position of the glycerol backbone. PA is then transferred to the inner mitochondrial membrane to continue cardiolipin synthesis. Fourth, magnesium-dependent phosphatidate cytidylyltransferase catalyzes the conversion of PA into CDP-diacylglycerol. Fifth, CDP-diacylglycerol--glycerol-3-phosphate 3-phosphatidyltransferase synthesizes phosphatidylglycerophosphate (PGP). Sixth, phosphatidylglycerophosphatase and protein-tyrosine phosphatase dephosphorylates PGP to form phosphatidylglycerol (PG). Last, cardiolipin synthase catalyzes the synthesis of cardiolipin by transferring a phosphatidyl group from a second CDP-diacylglycerol to PG. It requires a divalent metal cation cofactor.

## Proteins
Glycerol-3-phosphate dehydrogenase [NAD(+)], cytoplasmic (Gpd1, P13707); Glycerol-3-phosphate dehydrogenase [NAD(+)], cytoplasmic (Gpd1, Q5DTS5); 1-Acyl-sn-glycerol-3-phosphate acyltransferase epsilon (Agpat5, Q9D1E8); 1-acyl-sn-glycerol-3-phosphate acyltransferase epsilon (Agpat5, Q8CGN6); Phosphatidate cytidylyltransferase 2 (Cds2, Q99L43); Phosphatidate cytidylyltransferase 2 (Cds2, Q6NSU1); CDP-diacylglycerol--glycerol-3-phosphate 3-phosphatidyltransferase, mitochondrial (Pgs1, Q8BHF7); CDP-diacylglycerol--glycerol-3-phosphate 3-phosphatidyltransferase, mitochondrial (Pgs1, Q8R4R7); Phosphatidylglycerophosphatase and protein-tyrosine phosphatase 1 (Ptpmt1, Q66GT5); Phosphatidylglycerophosphatase and protein-tyrosine phosphatase 1 (Ptpmt1, Q9D622); Glycerol-3-phosphate acyltransferase; Cardiolipin synthase

## Genes in the diagram
Gpam, Crls1

## Metabolites
CDP-DG(20:5(5Z,8Z,11Z,14Z,17Z)/20:5(5Z,8Z,11Z,14Z,17Z)); Coenzyme A; Cytidine monophosphate; Cytidine triphosphate; Dihydroxyacetone phosphate; Glycerol 3-phosphate; Hydrogen Ion; LysoPA(14:0/0:0); NAD; NADH; Osbondoyl-CoA; PA(14:0/22:5(4Z,7Z,10Z,13Z,16Z)); PG(16:0/16:0); Phosphate; Pyrophosphate; Tetradecanoyl-CoA ; Water

## Reactions among these elements
1. Dihydroxyacetone phosphate + NADH => Glycerol 3-phosphate + NAD; catalyst: Glycerol-3-phosphate dehydrogenase [NAD(+)], cytoplasmic (Gpd1)
2. Tetradecanoyl-CoA  + Glycerol 3-phosphate => Coenzyme A + LysoPA(14:0/0:0); catalyst: Glycerol-3-phosphate acyltransferase (Gpam), glycerol-3-phosphate acyltransferase
3. LysoPA(14:0/0:0) + Osbondoyl-CoA => Coenzyme A + PA(14:0/22:5(4Z,7Z,10Z,13Z,16Z)); catalyst: 1-Acyl-sn-glycerol-3-phosphate acyltransferase epsilon

## References
PMID 3027100, PMID 3755721, PMID 3015943, PMID 1721057, PMID 16682971, PMID 16141072